Pentose and glucuronate interconversions in Lacticaseibacillus rhamnosus
Subsystem of Lactobacillus rhamnosus strain AMC010 (Tjmoutinho/Lactobacillus), a genome-scale metabolic model of Lacticaseibacillus rhamnosus. It holds 17 reactions and 18 genes.
The model file names no subsystems; reactions are grouped by the subsystem or pathway that their identifiers have in BiGG, VMH, KEGG or MetaCyc, so a group may be only a fragment of its pathway.

- L-ribulose-5-phosphate <=> D-Xylulose5-phosphate in the cytosol. L-ribulose-5-phosphate 4-epimerase (EC 5.1.3.4), encoded by 47715_._246_._peg_._2426.
- ATP + D-Lyxulose <=> ADP + H+ + D-Xylulose5-phosphate in the cytosol. ATP:D-xylulose 5-phosphotransferase (EC 2.7.1.17), encoded by 47715_._246_._peg_._2630.
- ATP + D-Ribulose <=> ADP + H+ + D-Ribulose5-phosphate in the cytosol. ATP:D-ribulose 5-phosphotransferase (EC 2.7.1.16, 2.7.1.47), encoded by 47715_._246_._peg_._2817 or 47715_._246_._peg_._2818.
- Xylose <=> D-Lyxulose in the cytosol. D-xylose aldose-ketose-isomerase (EC 5.3.1.5), encoded by 47715_._246_._peg_._1001 or 47715_._246_._peg_._366.
- UTP + Glucose-1-phosphate <=> PPi + UDP-glucose in the cytosol. UTP:alpha-D-glucose-1-phosphate uridylyltransferase (EC 2.7.7.9), encoded by 47715_._246_._peg_._1083.
- ATP + 3-Dehydro-L-gulonate <=> ADP + H+ + 3-keto-L-gulonate-6-phosphate in the cytosol. ATP:3-dehydro-L-gulonate 6-phosphotransferase (EC 2.7.1.53), encoded by 47715_._246_._peg_._2567.
- D-Galacturonate <=> D-Tagaturonate in the cytosol. D-Galacturonate aldose-ketose-isomerase (EC 5.3.1.12), encoded by 47715_._246_._peg_._3221.
- ATP + L-Lyxulose <=> ADP + H+ + L-Xylulose 1-phosphate in the cytosol. ATP:L-xylulose 1-phosphotransferase (EC 2.7.1.5), encoded by 47715_._246_._peg_._3134 or 47715_._246_._peg_._2567.
- L-Xylulose 1-phosphate <=> Glycerone-phosphate + Glycolaldehyde in the cytosol. L-xylulose 1-phosphate glycolaldehyde-lyase (glycerone-phosphate-forming) (EC 4.1.2.19), encoded by 47715_._246_._peg_._792.
- L-ribulose-5-phosphate <=> L-Xylulose 5-phosphate in the cytosol. L-ribulose-5-phosphate 3-epimerase (EC 5.-.-.-, 5.1.3.1, 5.1.3.22), encoded by 47715_._246_._peg_._1785 or 47715_._246_._peg_._2130.
- ATP + L-Lyxulose <=> ADP + H+ + L-Xylulose 5-phosphate in the cytosol. ATP:L-xylulose 5-phosphotransferase (EC 2.7.1.53), encoded by 47715_._246_._peg_._2567.
- NAD + D-Mannonate <=> NADH + H+ + D-Fructuronate in the cytosol. D-Mannonate:NAD+ 5-oxidoreductase (EC 1.1.1.57), encoded by 47715_._246_._peg_._3223.
- Glucuronate <=> D-Fructuronate in the cytosol. D-glucuronate aldose-ketose-isomerase (EC 5.3.1.12), encoded by 47715_._246_._peg_._3221.
- NADP + L-Lyxitol <=> NADPH + H+ + L-Arabinose in the cytosol. L-Arabitol:NADP+ 1-oxidoreductase (EC 1.1.1.21), encoded by 47715_._246_._peg_._1891.
- L-Arabinose <=> L-Ribulose in the cytosol. L-Arabinose aldose-ketose-isomerase (EC 5.3.1.4), encoded by 47715_._246_._peg_._2776.
- D-Mannonate => H2O + 2-keto-3-deoxygluconate in the cytosol. D-mannonate hydro-lyase (EC 4.2.1.8), encoded by 47715_._246_._peg_._3222.
- NAD + 2-keto-3-deoxygluconate <=> NADH + H+ + 2,5-Diketo-3-deoxy-D-gluconate in the cytosol. 2-Dehydro-3-deoxy-D-gluconate:NAD+ 5-oxidoreductase (EC 1.1.1.125, 1.1.1.127), encoded by 47715_._246_._peg_._3157 or 47715_._246_._peg_._3157.

Genes: 47715_._246_._peg_._2630, 47715_._246_._peg_._2426, 47715_._246_._peg_._2817, 47715_._246_._peg_._2818, 47715_._246_._peg_._2776, 47715_._246_._peg_._1001, 47715_._246_._peg_._366, 47715_._246_._peg_._1083, 47715_._246_._peg_._3157, 47715_._246_._peg_._2567, 47715_._246_._peg_._3221, 47715_._246_._peg_._3134, 47715_._246_._peg_._1785, 47715_._246_._peg_._2130, 47715_._246_._peg_._3223, 47715_._246_._peg_._1891, 47715_._246_._peg_._3222, 47715_._246_._peg_._792